# Microbial metabolism in diverse environments - Methanoculleus chikugoensis (part 2 of 2)
KEGG pathway mchk01120
Organism: Methanoculleus chikugoensis (Prokaryotes > Archaea > Methanobacteriota > Methanoculleus)
The steps and any description are KEGG's general ones. This genome's genes are matched to them by orthology.
Only part of this genome's gene assignments is listed here.

[Coenzyme F430 biosynthesis, sirohydrochlorin => coenzyme F430 (module M00836, partly present)]
2. Nickel-sirohydrochlorin <=> Nickel-sirohydrochlorin a,c-diamide. Nickel-sirohydrochlorin + 2 ATP + 2 L-Glutamine + 2 H2O <=> Nickel-sirohydrochlorin a,c-diamide + 2 ADP + 2 L-Glutamate + 2 Orthophosphate (R11627, EC 6.3.5.12). Catalysed by Ni-sirohydrochlorin a,c-diamide synthase: MchiMG62_19360.
3. Nickel-sirohydrochlorin a,c-diamide <=> 15,17(3)-Seco-F430-17(3)-acid. ATP + Nickel-sirohydrochlorin a,c-diamide + 3 Reduced acceptor + H2O <=> ADP + Orthophosphate + 15,17(3)-Seco-F430-17(3)-acid + 3 Acceptor (R11628, EC 6.3.3.7). Catalysed by Ni-sirohydrochlorin a,c-diamide reductive cyclase subunit CfbD: MchiMG62_19350.
4. 15,17(3)-Seco-F430-17(3)-acid <=> Coenzyme F430. 15,17(3)-Seco-F430-17(3)-acid + ATP <=> Coenzyme F430 + ADP + Orthophosphate (R11629, EC 6.4.1.9). Catalysed by coenzyme F430 synthetase: MchiMG62_19340.

[Further reactions]
* Acetoacetyl-CoA <=> Acetyl-CoA. 2 Acetyl-CoA <=> CoA + Acetoacetyl-CoA (R00238, EC 2.3.1.9). Catalysed by acetyl-CoA C-acetyltransferase: MchiMG62_00920.
* 2-Hydroxymuconate <=> gamma-Oxalocrotonate (R03966, EC 5.3.2.6). Catalysed by 4-oxalocrotonate tautomerase: MchiMG62_24980.
* 2-Hydroxy-5-methyl-cis,cis-muconate <=> 2-Oxo-5-methyl-cis-muconate (R05389, EC 5.3.2.6). Catalysed by 4-oxalocrotonate tautomerase: MchiMG62_24980.
* 2-Oxoglutarate <=> L-Glutamate. L-Glutamate + NADP+ + H2O <=> 2-Oxoglutarate + Ammonia + NADPH + H+ (R00248, EC 1.4.1.13). Catalysed by glutamate synthase (NADPH) small chain: gltA (MchiMG62_14680).
* Glycine <=> L-Serine. 5,10-Methylenetetrahydrofolate + Glycine + H2O <=> Tetrahydrofolate + L-Serine (R00945, EC 2.1.2.1). Catalysed by glycine hydroxymethyltransferase: glyA (MchiMG62_21360).
* 2-Phospho-D-glycerate <=> Phosphoenolpyruvate. 2-Phospho-D-glycerate <=> Phosphoenolpyruvate + H2O (R00658, EC 4.2.1.11). Catalysed by enolase 1/2/3: eno2 (MchiMG62_08880), MchiMG62_20720.
* D-Glucono-1,5-lactone 6-phosphate <=> 6-Phospho-D-gluconate. D-Glucono-1,5-lactone 6-phosphate + H2O <=> 6-Phospho-D-gluconate (R02035, EC 3.1.1.31). Catalysed by 6-phosphogluconolactonase: MchiMG62_12760.
* D-Fructose 6-phosphate <=> alpha-D-Glucose 6-phosphate. alpha-D-Glucose 6-phosphate <=> D-Fructose 6-phosphate (R13199, EC 5.3.1.9). Catalysed by glucose-6-phosphate isomerase, archaeal: MchiMG62_06090.
* alpha-D-Glucose 6-phosphate <=> beta-D-Glucose 6-phosphate (R02739, EC 5.3.1.9). Catalysed by glucose-6-phosphate isomerase, archaeal: MchiMG62_06090.
* Phenylacetic acid <=> Phenylacetyl-CoA. ATP + Phenylacetic acid + CoA <=> AMP + Diphosphate + Phenylacetyl-CoA (R02539, EC 6.2.1.30). Catalysed by phenylacetate-CoA ligase: MchiMG62_08720, MchiMG62_08730.
* CO2 <=> CO. CO + H2O + 2 Oxidized ferredoxin <=> CO2 + 2 Reduced ferredoxin + 2 H+ (R07157, EC 1.2.7.4). Catalysed by anaerobic carbon-monoxide dehydrogenase catalytic subunit: cooS (MchiMG62_13740).
* 10-Formyltetrahydrofolate <=> 5,10-Methenyltetrahydrofolate. 5,10-Methenyltetrahydrofolate + H2O <=> 10-Formyltetrahydrofolate + H+ (R01655, EC 3.5.4.9). Catalysed by methylenetetrahydrofolate dehydrogenase (NADP+) / methenyltetrahydrofolate cyclohydrolase: folD (MchiMG62_21370).
* 5,10-Methenyltetrahydrofolate <=> 5,10-Methylenetetrahydrofolate. 5,10-Methylenetetrahydrofolate + NADP+ <=> 5,10-Methenyltetrahydrofolate + NADPH (R01220, EC 1.5.1.5). Catalysed by methylenetetrahydrofolate dehydrogenase (NADP+) / methenyltetrahydrofolate cyclohydrolase: folD.
* Acetyl-CoA + Tetrahydrofolate <=> CO + 5-Methyltetrahydrofolate. Tetrahydrofolate + Acetyl-CoA <=> 5-Methyltetrahydrofolate + CoA + CO (R10243, EC 2.3.1.169). Catalysed by acetyl-CoA decarbonylase/synthase, CODH/ACS complex subunit delta: MchiMG62_09130; acetyl-CoA decarbonylase/synthase, CODH/ACS complex subunit gamma: MchiMG62_09120; acetyl-CoA synthase: MchiMG62_09140.
* (2R)-3-Sulfolactate <=> 3-Sulfopyruvate. (2R)-3-Sulfolactate + NAD+ <=> 3-Sulfopyruvate + NADH + H+ (R07136, EC 1.1.1.37). Catalysed by malate dehydrogenase: MchiMG62_01550, MchiMG62_09260.
* 3-Sulfopyruvate <=> Sulfoacetaldehyde. 3-Sulfopyruvate <=> Sulfoacetaldehyde + CO2 (R05774, EC 4.1.1.79). Catalysed by sulfopyruvate decarboxylase: MchiMG62_02930.
* Sulfoacetaldehyde <=> Coenzyme M. [Protein]-S-sulfanyl-L-cysteine + Sulfoacetaldehyde + 4 Reduced ferredoxin + 4 H+ <=> [Protein]-L-cysteine + Coenzyme M + 4 Oxidized ferredoxin (R09153, EC 2.8.1.17). Catalysed by sulfoacetaldehyde sulfurtransferase: MchiMG62_02910.
* D-Glyceraldehyde <=> D-Glycerate. D-Glyceraldehyde + H2O + Oxidized ferredoxin <=> D-Glycerate + H+ + Reduced ferredoxin (R08571, EC 1.2.7.5). Catalysed by aldehyde:ferredoxin oxidoreductase: aorA (MchiMG62_04560).
* L-Aspartate <=> 4-Phospho-L-aspartate. ATP + L-Aspartate <=> ADP + 4-Phospho-L-aspartate (R00480, EC 2.7.2.4). Catalysed by aspartate kinase: MchiMG62_03480.
* 4-Phospho-L-aspartate <=> L-Aspartate 4-semialdehyde. L-Aspartate 4-semialdehyde + Orthophosphate + NADP+ <=> 4-Phospho-L-aspartate + NADPH + H+ (R02291, EC 1.2.1.11). Catalysed by aspartate-semialdehyde dehydrogenase: asd (MchiMG62_16440).
* D-Fructose 6-phosphate <=> D-Fructose 1,6-bisphosphate. ATP + D-Fructose 6-phosphate <=> ADP + D-Fructose 1,6-bisphosphate (R00756, EC 2.7.1.11). Catalysed by 6-phosphofructokinase 1: pfkA (MchiMG62_10560); ATP-dependent phosphofructokinase / diphosphate-dependent phosphofructokinase: pfkA1 (MchiMG62_15640).
* 3'-Phosphoadenylyl sulfate <=> Sulfite. Thioredoxin + 3'-Phosphoadenylyl sulfate <=> Thioredoxin disulfide + Sulfite + Adenosine 3',5'-bisphosphate (R02021, EC 1.8.4.8). Catalysed by phosphoadenosine phosphosulfate reductase: MchiMG62_13170, MchiMG62_19920.
* CO <=> Acetyl-CoA. Acetyl-CoA + Tetrahydrosarcinapterin <=> CoA + 5-Methyl-H4SPT + CO (R10219). Catalysed by acetyl-CoA decarbonylase/synthase, CODH/ACS complex subunit delta: MchiMG62_09130; acetyl-CoA decarbonylase/synthase, CODH/ACS complex subunit gamma: MchiMG62_09120.
* Acetylene <=> Ethylene. Acetylene + Reduced ferredoxin + 2 H+ + ATP + H2O <=> Ethylene + Oxidized ferredoxin + ADP + Orthophosphate (R05496, EC 1.18.6.1). Catalysed by nitrogenase iron protein NifH: nifH (MchiMG62_22390).
* Pyruvate <=> Phosphoenolpyruvate. ATP + Pyruvate <=> ADP + Phosphoenolpyruvate (R00200, EC 2.7.1.40). Catalysed by pyruvate kinase: pyk (MchiMG62_06510).
* Phosphoenolpyruvate <=> Enolpyruvoyl-2-diphospho-5'-guanosine. Phosphoenolpyruvate + GTP <=> Enolpyruvoyl-2-diphospho-5'-guanosine + Diphosphate (R12646, EC 2.7.7.105). Catalysed by 2-phospho-L-lactate/phosphoenolpyruvate guanylyltransferase: cofC.
* Enolpyruvoyl-2-diphospho-5'-guanosine + 7,8-Didemethyl-8-hydroxy-5-deazariboflavin <=> Dehydro coenzyme F420-0. Enolpyruvoyl-2-diphospho-5'-guanosine + 7,8-Didemethyl-8-hydroxy-5-deazariboflavin <=> GMP + Dehydro coenzyme F420-0 (R12648, EC 2.7.8.28). Catalysed by LPPG:FO 2-phospho-L-lactate transferase: MchiMG62_24560, MchiMG62_24570.
* Pyruvate <=> Acetyl-CoA. Pyruvate + CoA + NAD+ <=> Acetyl-CoA + CO2 + NADH + H+ (R00209, EC 1.2.1.104). Catalysed by dihydrolipoyl dehydrogenase: MchiMG62_06140.
* L-Glutamate <=> L-Glutamine. 2 L-Glutamate + NADP+ <=> L-Glutamine + 2-Oxoglutarate + NADPH + H+ (R00114, EC 1.4.1.13). Catalysed by glutamate synthase (NADPH) small chain: gltA.
* 2-Oxoglutarate <=> Succinyl-CoA. 2-Oxoglutarate + CoA + NAD+ <=> Succinyl-CoA + CO2 + NADH + H+ (R08549, EC 1.2.1.105). Catalysed by dihydrolipoyl dehydrogenase: MchiMG62_06140.
* L-Glutamate <=> L-Glutamyl-tRNA(Glu). tRNA(Glu) + L-Glutamate + ATP <=> L-Glutamyl-tRNA(Glu) + Diphosphate + AMP (R05578, EC 6.1.1.17). Catalysed by glutamyl-tRNA synthetase: MchiMG62_20800.
* L-Glutamyl-tRNA(Glu) <=> (S)-4-Amino-5-oxopentanoate. L-Glutamyl-tRNA(Glu) + NADPH + H+ <=> (S)-4-Amino-5-oxopentanoate + tRNA(Glu) + NADP+ (R04109, EC 1.2.1.70). Catalysed by glutamyl-tRNA reductase: MchiMG62_11050.
* (S)-4-Amino-5-oxopentanoate <=> 5-Aminolevulinate. 5-Aminolevulinate <=> (S)-4-Amino-5-oxopentanoate (R02272, EC 5.4.3.8). Catalysed by glutamate-1-semialdehyde 2,1-aminomutase: hemL (MchiMG62_11070).
* 5-Aminolevulinate <=> Porphobilinogen. 2 5-Aminolevulinate <=> Porphobilinogen + 2 H2O (R00036, EC 4.2.1.24). Catalysed by porphobilinogen synthase: MchiMG62_11060.
* Porphobilinogen <=> Hydroxymethylbilane. 4 Porphobilinogen + H2O <=> Hydroxymethylbilane + 4 Ammonia (R00084, EC 2.5.1.61). Catalysed by hydroxymethylbilane synthase: MchiMG62_11080.
* Hydroxymethylbilane <=> Uroporphyrinogen III. Hydroxymethylbilane <=> Uroporphyrinogen III + H2O (R03165, EC 4.2.1.75). Catalysed by uroporphyrinogen-III synthase: MchiMG62_06650.
* Uroporphyrinogen III <=> Precorrin 2. 2 S-Adenosyl-L-methionine + Uroporphyrinogen III <=> 2 S-Adenosyl-L-homocysteine + Precorrin 2 (R03194, EC 2.1.1.107). Catalysed by uroporphyrin-III C-methyltransferase: cobA (MchiMG62_11090).
* 3-Phospho-D-glycerate <=> 3-Phosphonooxypyruvate. 3-Phospho-D-glycerate + NAD+ <=> 3-Phosphonooxypyruvate + NADH + H+ (R01513, EC 1.1.1.95). Catalysed by D-3-phosphoglycerate dehydrogenase / 2-oxoglutarate reductase: MchiMG62_21520.
* D-Fructose 6-phosphate <=> D-Fructose 1,6-bisphosphate. Diphosphate + D-Fructose 6-phosphate <=> Orthophosphate + D-Fructose 1,6-bisphosphate (R00764, EC 2.7.1.90). Catalysed by ATP-dependent phosphofructokinase / diphosphate-dependent phosphofructokinase: pfkA1.
* D-Ribose 5-phosphate <=> 5-Phospho-alpha-D-ribose 1-diphosphate. ATP + D-Ribose 5-phosphate <=> AMP + 5-Phospho-alpha-D-ribose 1-diphosphate (R01049, EC 2.7.6.1). Catalysed by ribose-phosphate pyrophosphokinase: MchiMG62_03960.
* L-Serine <=> O-Acetyl-L-serine. L-Serine + Acetyl-CoA <=> O-Acetyl-L-serine + CoA (R00586, EC 2.3.1.30). Catalysed by serine O-acetyltransferase: cysE (MchiMG62_15350).
* Hydrogen sulfide + O-Acetyl-L-serine <=> Acetate + L-Cysteine. O-Acetyl-L-serine + Hydrogen sulfide <=> L-Cysteine + Acetate (R00897, EC 2.5.1.47). Catalysed by cysteine synthase: cysK (MchiMG62_15360).
* L-Serine <=> 5,10-Methylenetetrahydromethanopterin. L-Serine + 5,6,7,8-Tetrahydromethanopterin <=> 5,10-Methylenetetrahydromethanopterin + Glycine + H2O (R09099, EC 2.1.2.1). Catalysed by glycine hydroxymethyltransferase: glyA.
* 2-Phospho-D-glycerate <=> 3-Phospho-D-glycerate (R01518, EC 5.4.2.11, 5.4.2.12). Catalysed by 2,3-bisphosphoglycerate-dependent phosphoglycerate mutase: gpmA (MchiMG62_11780); 2,3-bisphosphoglycerate-independent phosphoglycerate mutase: MchiMG62_05520, MchiMG62_08250.
* alpha-D-Glucose 6-phosphate <=> beta-D-Fructose 6-phosphate (R02740, EC 5.3.1.9). Catalysed by glucose-6-phosphate isomerase, archaeal: MchiMG62_06090.
* 4-Hydroxybenzoate <=> Phenol. 4-Hydroxybenzoate <=> Phenol + CO2 (R01238, EC 4.1.1.61). Catalysed by flavin prenyltransferase: MchiMG62_24490.
* Formate <=> CO2. Formate + Coenzyme F420 <=> CO2 + Reduced coenzyme F420 (R10797, EC 1.17.98.3). Catalysed by formate dehydrogenase (coenzyme F420) beta subunit: MchiMG62_11690, MchiMG62_15750, MchiMG62_15770, MchiMG62_17910; formate dehydrogenase (coenzyme F420) alpha subunit: MchiMG62_11700, MchiMG62_15760, MchiMG62_15780, MchiMG62_17900.
* Formylmethanofuran <=> Formate. Formylmethanofuran + H2O <=> Formate + Methanofuran (R08060, EC 1.2.7.12). Catalysed by formylmethanofuran dehydrogenase subunit A: MchiMG62_04970, MchiMG62_07480, MchiMG62_13510; formylmethanofuran dehydrogenase subunit B: MchiMG62_04980, fwdB, MchiMG62_13500, MchiMG62_21320; formylmethanofuran dehydrogenase subunit C: MchiMG62_04960, MchiMG62_07470, MchiMG62_13520; formylmethanofuran dehydrogenase subunit D: MchiMG62_04990, MchiMG62_07500, MchiMG62_13490; formylmethanofuran dehydrogenase subunit E: MchiMG62_01010, MchiMG62_11710.
* Links Coenzyme M + 5-Methyl-H4SPT and 2-(Methylthio)ethanesulfonate + Tetrahydrosarcinapterin. 5-Methyl-H4SPT + Coenzyme M + 2 Sodium cation(side 1) <=> Tetrahydrosarcinapterin + 2-(Methylthio)ethanesulfonate + 2 Sodium cation(side 2) (R12291, EC 7.2.1.4). Catalysed by tetrahydromethanopterin S-methyltransferase subunit A: mtrA_1, mtrA_2; tetrahydromethanopterin S-methyltransferase subunit B: MchiMG62_07380; tetrahydromethanopterin S-methyltransferase subunit C: mtrC; tetrahydromethanopterin S-methyltransferase subunit D: mtrD; tetrahydromethanopterin S-methyltransferase subunit E: MchiMG62_07410; tetrahydromethanopterin S-methyltransferase subunit F: MchiMG62_07360; tetrahydromethanopterin S-methyltransferase subunit H: mtrH.
* Formaldehyde <=> 5,10-Methylenetetrahydromethanopterin. 5,6,7,8-Tetrahydromethanopterin + Formaldehyde <=> 5,10-Methylenetetrahydromethanopterin + H2O (R08058, EC 4.2.1.147). Catalysed by 5,6,7,8-tetrahydromethanopterin hydro-lyase: MchiMG62_10980; bifunctional enzyme Fae/Hps: fae.
* Coenzyme F420 <=> Reduced coenzyme F420. Coenzyme F420 + Hydrogen <=> Reduced coenzyme F420 (R03025, EC 1.12.98.1). Catalysed by coenzyme F420 hydrogenase subunit alpha: frhA (MchiMG62_24880); coenzyme F420 hydrogenase subunit beta: MchiMG62_04480, frhB (MchiMG62_24910); coenzyme F420 hydrogenase subunit delta: frhD (MchiMG62_24890); coenzyme F420 hydrogenase subunit gamma: frhG (MchiMG62_24900).
* L-Aspartate 4-semialdehyde <=> (2S,4S)-4-Hydroxy-2,3,4,5-tetrahydrodipicolinate. L-Aspartate 4-semialdehyde + Pyruvate <=> (2S,4S)-4-Hydroxy-2,3,4,5-tetrahydrodipicolinate + H2O (R10147, EC 4.3.3.7). Catalysed by 4-hydroxy-tetrahydrodipicolinate synthase: MchiMG62_16460.
* Ammonia <=> L-Glutamine. ATP + L-Glutamate + Ammonia <=> ADP + Orthophosphate + L-Glutamine (R00253, EC 6.3.1.2). Catalysed by glutamine synthetase: MchiMG62_00220, MchiMG62_04520, MchiMG62_24440.
* Nitrogen <=> Ammonia. 16 ATP + Nitrogen + 8 Reduced ferredoxin + 8 H+ + 16 H2O <=> 16 Orthophosphate + 16 ADP + 8 Oxidized ferredoxin + 2 Ammonia + Hydrogen (R05185, EC 1.18.6.1). Catalysed by nitrogenase iron protein NifH: nifH.
* Thiosulfate <=> Sulfite. Thiosulfate + Cyanide ion <=> Sulfite + Thiocyanate (R01931, EC 2.8.1.1). Catalysed by thiosulfate/3-mercaptopyruvate sulfurtransferase: MchiMG62_16140.
* Carbamoyl phosphate <=> Ammonia + CO2. ATP + Ammonia + HCO3- <=> ADP + Carbamoyl phosphate + H2O (R00150, EC 2.7.2.2). Catalysed by carbamate kinase: MchiMG62_03740.
* D-Glucose 1-phosphate <=> UDP-glucose. UTP + D-Glucose 1-phosphate <=> Diphosphate + UDP-glucose (R00289, EC 2.7.7.9). Catalysed by UTP--glucose-1-phosphate uridylyltransferase: galU (MchiMG62_18300).
* UDP-glucose <=> UDP-glucuronate. UDP-glucose + H2O + 2 NAD+ <=> UDP-glucuronate + 2 NADH + 2 H+ (R00286, EC 1.1.1.22). Catalysed by UDPglucose 6-dehydrogenase: MchiMG62_18310.
* (R)-Lactate <=> Pyruvate. (R)-Lactate + NAD+ <=> Pyruvate + NADH + H+ (R00704, EC 1.1.1.28). Catalysed by D-lactate dehydrogenase: ldhA (MchiMG62_11820).
* D-Fructose 1-phosphate <=> Glycerone phosphate. D-Fructose 1-phosphate <=> Glycerone phosphate + D-Glyceraldehyde (R02568, EC 4.1.2.13). Catalysed by fructose 1,6-bisphosphate aldolase/phosphatase: fbp; fructose-bisphosphate aldolase / 6-deoxy-5-ketofructose 1-phosphate synthase: MchiMG62_15630; fructose-bisphosphate aldolase / 2-amino-3,7-dideoxy-D-threo-hept-6-ulosonate synthase: MchiMG62_14880, MchiMG62_14890.
* beta-D-Glucose <=> D-Glucono-1,5-lactone. beta-D-Glucose + NAD+ <=> D-Glucono-1,5-lactone + NADH + H+ (R01520, EC 1.1.1.47). Catalysed by glucose 1-dehydrogenase: gdh (MchiMG62_23500).
* beta-D-Glucose <=> D-Glucono-1,5-lactone. beta-D-Glucose + NADP+ <=> D-Glucono-1,5-lactone + NADPH + H+ (R01521, EC 1.1.1.47). Catalysed by glucose 1-dehydrogenase: gdh.
* beta-D-Glucose <=> beta-D-Glucose 6-phosphate. ATP + beta-D-Glucose <=> ADP + beta-D-Glucose 6-phosphate (R01600, EC 2.7.1.2). Catalysed by glucokinase: MchiMG62_01970.
* alpha-D-Glucose <=> alpha-D-Glucose 6-phosphate. ATP + alpha-D-Glucose <=> ADP + alpha-D-Glucose 6-phosphate (R01786, EC 2.7.1.2). Catalysed by glucokinase: MchiMG62_01970.
* D-Glucose 1-phosphate <=> alpha-D-Glucose 6-phosphate (R00959, EC 5.4.2.2). Catalysed by phosphomannomutase / phosphoglucomutase: MchiMG62_08770.
* Benzoyl phosphate <=> Benzoate. Benzoyl phosphate + H2O <=> Benzoate + Orthophosphate (R01421, EC 3.6.1.7). Catalysed by acylphosphatase: acyP (MchiMG62_08750).
* O-Phospho-L-homoserine <=> L-Threonine. O-Phospho-L-homoserine + H2O <=> L-Threonine + Orthophosphate (R01466, EC 4.2.3.1). Catalysed by threonine synthase: MchiMG62_08360.
* L-Homoserine <=> L-Aspartate 4-semialdehyde. L-Homoserine + NAD+ <=> L-Aspartate 4-semialdehyde + NADH + H+ (R01773, EC 1.1.1.3). Catalysed by homoserine dehydrogenase: MchiMG62_10940.
* L-Homoserine <=> L-Aspartate 4-semialdehyde. L-Homoserine + NADP+ <=> L-Aspartate 4-semialdehyde + NADPH + H+ (R01775, EC 1.1.1.3). Catalysed by homoserine dehydrogenase: MchiMG62_10940.
* N-Succinyl-LL-2,6-diaminoheptanedioate <=> LL-2,6-Diaminoheptanedioate. N-Succinyl-LL-2,6-diaminoheptanedioate + H2O <=> Succinate + LL-2,6-Diaminoheptanedioate (R02734, EC 3.5.1.18). Catalysed by succinyl-diaminopimelate desuccinylase: MchiMG62_16560.
* LL-2,6-Diaminoheptanedioate <=> meso-2,6-Diaminoheptanedioate (R02735, EC 5.1.1.7). Catalysed by diaminopimelate epimerase: MchiMG62_24800.
* meso-2,6-Diaminoheptanedioate <=> L-Lysine. meso-2,6-Diaminoheptanedioate <=> L-Lysine + CO2 (R00451, EC 4.1.1.20). Catalysed by diaminopimelate decarboxylase: MchiMG62_22150.
* L-Fuculose 1-phosphate <=> (S)-Lactaldehyde + Glycerone phosphate. L-Fuculose 1-phosphate <=> Glycerone phosphate + (S)-Lactaldehyde (R02262, EC 4.1.2.17). Catalysed by L-fuculose-phosphate aldolase: MchiMG62_17410.
* 2,3,4,5-Tetrahydrodipicolinate <=> (2S,4S)-4-Hydroxy-2,3,4,5-tetrahydrodipicolinate. 2,3,4,5-Tetrahydrodipicolinate + NAD+ + H2O <=> (2S,4S)-4-Hydroxy-2,3,4,5-tetrahydrodipicolinate + NADH + H+ (R04198, EC 1.17.1.8). Catalysed by 4-hydroxy-tetrahydrodipicolinate reductase: MchiMG62_16450.
* 2,3,4,5-Tetrahydrodipicolinate <=> (2S,4S)-4-Hydroxy-2,3,4,5-tetrahydrodipicolinate. 2,3,4,5-Tetrahydrodipicolinate + NADP+ + H2O <=> (2S,4S)-4-Hydroxy-2,3,4,5-tetrahydrodipicolinate + NADPH + H+ (R04199, EC 1.17.1.8). Catalysed by 4-hydroxy-tetrahydrodipicolinate reductase: MchiMG62_16450.
* Protoanemonin <=> cis-Acetylacrylate. Protoanemonin + H2O <=> cis-Acetylacrylate (R05510, EC 3.1.1.45). Catalysed by carboxymethylenebutenolidase: MchiMG62_10410.
* N-Succinyl-LL-2,6-diaminoheptanedioate <=> N-Succinyl-2-L-amino-6-oxoheptanedioate. N-Succinyl-LL-2,6-diaminoheptanedioate + 2-Oxoglutarate <=> N-Succinyl-2-L-amino-6-oxoheptanedioate + L-Glutamate (R04475, EC 2.6.1.17). Catalysed by acetylornithine/N-succinyldiaminopimelate aminotransferase: MchiMG62_22000.
* cis-4-Carboxymethylenebut-2-en-4-olide <=> 2-Maleylacetate. cis-4-Carboxymethylenebut-2-en-4-olide + H2O <=> 2-Maleylacetate (R03893, EC 3.1.1.45). Catalysed by carboxymethylenebutenolidase: MchiMG62_10410.
* cis-2-Chloro-4-carboxymethylenebut-2-en-1,4-olide <=> 2-Chloromaleylacetate. cis-2-Chloro-4-carboxymethylenebut-2-en-1,4-olide + H2O <=> 2-Chloromaleylacetate (R05511, EC 3.1.1.45). Catalysed by carboxymethylenebutenolidase: MchiMG62_10410.
* trans-4-Carboxymethylenebut-2-en-4-olide <=> 2-Maleylacetate. trans-4-Carboxymethylenebut-2-en-4-olide + H2O <=> 2-Maleylacetate (R06838, EC 3.1.1.45). Catalysed by carboxymethylenebutenolidase: MchiMG62_10410.
* 2,5-Dichloro-carboxymethylenebut-2-en-4-olide <=> 2,5-Dichloro-4-oxohex-2-enedioate. 2,5-Dichloro-carboxymethylenebut-2-en-4-olide + H2O <=> 2,5-Dichloro-4-oxohex-2-enedioate (R06835, EC 3.1.1.45). Catalysed by carboxymethylenebutenolidase: MchiMG62_10410.
* 2,4-Diamino-6-nitrotoluene <=> 2,4-Diamino-6-hydroxylaminotoluene (R08034, EC 1.2.7.1, 1.2.7.4). Catalysed by pyruvate ferredoxin oxidoreductase alpha subunit: MchiMG62_00510, porA; pyruvate ferredoxin oxidoreductase beta subunit: MchiMG62_00500, MchiMG62_08330; pyruvate ferredoxin oxidoreductase delta subunit: MchiMG62_00530, MchiMG62_08310; pyruvate ferredoxin oxidoreductase gamma subunit: MchiMG62_00520, MchiMG62_08300; anaerobic carbon-monoxide dehydrogenase catalytic subunit: cooS.
* 5-Fluoromuconolactone <=> 2-Maleylacetate. 5-Fluoromuconolactone + H2O <=> 2-Maleylacetate + Hydrofluoric acid (R08120, EC 3.1.1.45). Catalysed by carboxymethylenebutenolidase: MchiMG62_10410.
* 4-Fluoromuconolactone <=> 2-Maleylacetate. 4-Fluoromuconolactone + H2O <=> 2-Maleylacetate + Hydrofluoric acid (R08121, EC 3.1.1.45). Catalysed by carboxymethylenebutenolidase: MchiMG62_10410.
* 2,3,5-Trichlorodienelactone <=> 2,3,5-Trichloromaleylacetate. 2,3,5-Trichlorodienelactone + H2O <=> 2,3,5-Trichloromaleylacetate (R09136, EC 3.1.1.45). Catalysed by carboxymethylenebutenolidase: MchiMG62_10410.
* 3-Chloro-2-methyldienelactone <=> 3-Chloro-2-methylmaleylacetate. 3-Chloro-2-methyldienelactone + H2O <=> 3-Chloro-2-methylmaleylacetate (R09220, EC 3.1.1.45). Catalysed by carboxymethylenebutenolidase: MchiMG62_10410.
* 2-Chloro-5-methyl-cis-dienelactone <=> 2-Chloro-5-methylmaleylacetate. 2-Chloro-5-methyl-cis-dienelactone + H2O <=> 2-Chloro-5-methylmaleylacetate (R09222, EC 3.1.1.45). Catalysed by carboxymethylenebutenolidase: MchiMG62_10410.

[Other genes on the map]
* atwA (MchiMG62_23840): methyl coenzyme M reductase system, component A2 [K00400]

[Modules complete in this genome]
* F420 biosynthesis, archaea (M00378)
* Incomplete reductive citrate cycle, acetyl-CoA => oxoglutarate (M00620)
* 2-Oxocarboxylic acid chain extension, 2-oxoglutarate => 2-oxoadipate => 2-oxopimelate => 2-oxosuberate (M00608)
* Methanogenesis, CO2 => methane (M00567)
* Pentose phosphate pathway, archaea, fructose-6P => ribose-5P (M00580)
* CAM (Crassulacean acid metabolism), dark (M00168)
